# Cardiolipin Biosynthesis CL(i-15:0/i-15:0/19:0/a-21:0) (PW599680)

Organism: Bos taurus
Category: Metabolic
Propagated by homology from PW451023

## Reactions among these elements
1. Dihydroxyacetone phosphate + NADH => Glycerol 3-phosphate + NAD; catalyst: Glycerol-3-phosphate dehydrogenase [NAD(+)], cytoplasmic (GPD1)
2. Isopentadecanoyl-CoA + Glycerol 3-phosphate => Coenzyme A + LysoPA(i-15:0/0:0); catalyst: Glycerol-3-phosphate acyltransferase

## Proteins
Glycerol-3-phosphate dehydrogenase [NAD(+)], cytoplasmic (GPD1, Q5EA88); Glycerol-3-phosphate dehydrogenase [NAD(+)], cytoplasmic (GPD1, Q2HJE6); Phosphatidate cytidylyltransferase 2 (CDS2, A0JNC1); CDP-diacylglycerol--glycerol-3-phosphate 3-phosphatidyltransferase, mitochondrial (PGS1, Q2KJ28); Glycerol-3-phosphate acyltransferase; 1-Acyl-sn-glycerol-3-phosphate acyltransferase epsilon; Phosphatidylglycerophosphatase and protein-tyrosine phosphatase 1; Cardiolipin synthase

## Genes in the diagram
GPAM, AGPAT4, PTPMT1, CRLS1

## Metabolites
CDP-DG(i-15:0/i-15:0); Coenzyme A; Cytidine monophosphate; Cytidine triphosphate; Dihydroxyacetone phosphate; Glycerol 3-phosphate; Hydrogen Ion; Isopentadecanoyl-CoA; LysoPA(i-15:0/0:0); NAD; NADH; PA(i-15:0/i-15:0); PG(16:0/16:0); Phosphate; Pyrophosphate; Water

## Description
Cardiolipin (CL) is an important component of the inner mitochondrial membrane where it constitutes about 20% of the total lipid composition. It is essential for the optimal function of numerous enzymes that are involved in mitochondrial energy metabolism (Wikipedia). Cardiolipin biosynthesis occurs mainly in the mitochondria, but there also exists an alternative synthesis route for CDP-diacylglycerol that takes place in the endoplasmic reticulum. This second route may supplement this pathway. All membrane-localized enzymes are coloured dark green in the image. First, dihydroxyacetone phosphate (or glycerone phosphate) from glycolysis is used by the cytosolic enzyme glycerol-3-phosphate dehydrogenase [NAD(+)] to synthesize sn-glycerol 3-phosphate. Second, the mitochondrial outer membrane enzyme glycerol-3-phosphate acyltransferase esterifies an acyl-group to the sn-1 position of sn-glycerol 3-phosphate to form 1-acyl-sn-glycerol 3-phosphate (lysophosphatidic acid or LPA). Third, the enzyme 1-acyl-sn-glycerol-3-phosphate acyltransferase converts LPA into phosphatidic acid (PA or 1,2-diacyl-sn-glycerol 3-phosphate) by esterifying an acyl-group to the sn-2 position of the glycerol backbone. PA is then transferred to the inner mitochondrial membrane to continue cardiolipin synthesis. Fourth, magnesium-dependent phosphatidate cytidylyltransferase catalyzes the conversion of PA into CDP-diacylglycerol. Fifth, CDP-diacylglycerol--glycerol-3-phosphate 3-phosphatidyltransferase synthesizes phosphatidylglycerophosphate (PGP). Sixth, phosphatidylglycerophosphatase and protein-tyrosine phosphatase dephosphorylates PGP to form phosphatidylglycerol (PG). Last, cardiolipin synthase catalyzes the synthesis of cardiolipin by transferring a phosphatidyl group from a second CDP-diacylglycerol to PG. It requires a divalent metal cation cofactor.